Valine, leucine and isoleucine degradation in an organism or community that the file does not name
Subsystem of SRR9205993.asm1 (Gibbons-Lab/2021_microbiome_course_data), a genome-scale metabolic model of an organism or community that the file does not name. It holds 8 reactions and 6 genes.
The model file names no subsystems; reactions are grouped by the subsystem or pathway that their identifiers have in BiGG, VMH, KEGG or MetaCyc, so a group may be only a fragment of its pathway.

reaction | equation | compartment | EC | gene rule | PMID
ECOAH12: 3-hydroxyacyl-CoA dehydratase (3-hydroxyisobutyryl-CoA) (mitochondria) | 2-Methylprop-2-enoyl-CoA + H2O => (S)-3-Hydroxyisobutyryl-CoA | cytosol | 4.2.1.17 | k141_27_243 | -
OIVD1r: 2-oxoisovalerate dehydrogenase (acylating; 4-methyl-2-oxopentaoate) | 4-Methyl-2-oxopentanoate + CoA + NAD+ <=> CO2 + Isovaleryl-CoA + NADH | cytosol | 1.2.1.25 | k141_37_34 or (k141_37_32 and k141_6_96) or (k141_37_34 and k141_6_96) or (k141_6_33 and k141_6_96) or (k141_37_32 and k141_37_34 and k141_6_96) | -
OIVD2: 2-oxoisovalerate dehydrogenase (acylating; 3-methyl-2-oxobutanoate) | 3-Methyl-2-oxobutanoate + CoA + NAD+ => CO2 + Isobutyryl-CoA + NADH | cytosol | 1.2.1.25 | k141_37_34 or (k141_37_32 and k141_6_96) or (k141_37_34 and k141_6_96) or (k141_6_33 and k141_6_96) or (k141_37_32 and k141_37_34 and k141_6_96) | -
OIVD3: 2-oxoisovalerate dehydrogenase (acylating; 3-methyl-2-oxopentanoate) | (S)-3-Methyl-2-oxopentanoate + CoA + NAD+ => 2-Methylbutanoyl-CoA + CO2 + NADH | cytosol | 1.2.1.25 | k141_37_34 or (k141_37_32 and k141_6_96) or (k141_37_34 and k141_6_96) or (k141_6_33 and k141_6_96) or (k141_37_32 and k141_37_34 and k141_6_96) | -
ACOADH1: 2-oxoisovalerate dehydrogenase (acylating; 3-methyl-2-oxopentanoate) | 2-Methylbutanoyl-CoA + FAD => Trans-2-Methylbut-2-enoyl-CoA + FADH2 | cytosol | 1.3.99.3 | - | -
ECOAH9ir: 2 Methylprop 2 enoyl CoA  2 Methylbut 2 enoyl CoA | Trans-2-Methylbut-2-enoyl-CoA + H2O => (S)-3-Hydroxy-2-methylbutyryl-CoA | cytosol | 4.2.1.17 | k141_27_243 | -
HACD9: 3 hydroxyacyl CoA dehydrogenase  2 Methylacetoacetyl CoA | (S)-3-Hydroxy-2-methylbutyryl-CoA + NAD+ <=> 2-Methyl-3-acetoacetyl-CoA + H+ + NADH | cytosol | 1.1.1.178, 1.1.1.35 | k141_29_57 | -
MACCOAT: 2-Methylacetyl-CoA thiolase | 2-Methyl-3-acetoacetyl-CoA + CoA => Acetyl-CoA + Propanoyl-CoA | cytosol | 2.3.1.16, 2.3.1.9 | - | -

Genes: k141_27_243, k141_29_57, k141_37_34, k141_37_32, k141_6_96, k141_6_33